2702.453 (emmamglass/bacterialvaginosis_interactions), a genome-scale metabolic model of Gardnerella vaginalis: subsystems with one or two reactions
The model file names no subsystems; reactions are grouped by the subsystem or pathway that their identifiers have in BiGG, VMH, KEGG or MetaCyc, so a group may be only a fragment of its pathway.
The model names genes by KEGG entries, such as noa:BKM31_32915. These are probably homologs, not this organism's own genes.

Cyanoamino acid metabolism
1. (R)-Prunasin beta-D-glucohydrolase (rxn15343_c), EC 3.2.1.118
   H2O + (R)-Prunasin <=> Mandelonitrile + ALPHA-D-GLUCOSE  (cytosol)
   Genes: noa:BKM31_32915
2. amygdalin beta-glucosidase (rxn15387_c), EC 3.2.1.117
   (R)-Prunasin + ALPHA-D-GLUCOSE <=> (R)-Amygdalin + H2O  (cytosol)
   Genes: noa:BKM31_32915

Phenylpropanoid biosynthesis
1. Beta-D-Glucosyl-2-Coumarinate Glucohydrolase (rxn33569_c), EC 3.2.1.21
   beta-D-Glucosyl-2-coumarinate + H2O <=> beta-D-Glucose + 2-Coumarinate  (cytosol)
   Genes: noa:BKM31_32915

D-Alanine metabolism
1. ALAR (rxn38030_c), EC 5.1.1.1
   L-Alanine <=> D-Alanine  (cytosol)
   Genes: coa:DR71_1499 or rrs:RoseRS_2559 or gva:HMPREF0424_1052
2. ALAALAr (rxn38070_c), EC 6.3.2.4
   ATP + 2 D-Alanine => Ala-Ala + ADP + Phosphate + H+  (cytosol)
   Genes: gva:HMPREF0424_1233

Pentose and glucuronate interconversions
1. GALU (rxn38117_c), EC 2.7.7.9
   Glucose-1-phosphate + UTP <=> UDP-glucose + PPi  (cytosol)
   Genes: gva:HMPREF0424_0790
2. 2-Dehydro-3-Deoxy-D-Pentonate Glycolaldehyde-Lyase (Pyruvate-Forming) (rxn01306_c), EC 4.1.2.28
   2-Dehydro-3-deoxy-D-xylonate <=> Pyruvate + Glycolaldehyde  (cytosol)
   Genes: lpav:PLANPX_0768

Aminoacyl-tRNA biosynthesis
1. Glu-Trna(Gln):L-Glutamine Amido-Ligase(Adp-Forming) (rxn10534_c), EC 6.3.5.7
   L-Glutamine + Glu-tRNA(Gln) + H2O + ATP <=> Gln-tRNA(Gln) + ADP + Phosphate + L-Glutamate + H+  (cytosol)
   Genes: gva:HMPREF0424_0105 or gvg:HMPREF0421_20065 or nac:AQV86_03005 or gvh:HMPREF9231_1345
2. Asp-tRNA(Asn):L-glutamine amido-ligase (ADP-forming) (rxn11595_c), EC 6.3.5.6
   Asn-tRNA(Asn) + ADP + Phosphate + L-Glutamate + 2 H+ <=> Asp-tRNA(Asn) + H2O + ATP + L-Glutamine  (cytosol)
   Genes: gva:HMPREF0424_0105 or gvg:HMPREF0421_20065 or nac:AQV86_03005 or gvh:HMPREF9231_1345

Synthesis and degradation of ketone bodies
1. Hydroxymethylglutaryl Coa Synthase, Mitochondrial (rxn30395_c), EC 2.3.3.10, 4.1.3.5
   Acetoacetyl-CoA + H2O + Acetyl-CoA => HMG-CoA + CoA + H+  (cytosol)
   Genes: gva:HMPREF0424_0359

Glycosphingolipid biosynthesis - ganglio series
1. N-Acetyl-D-galactosaminyl-(N-acetylneuraminyl)-D-galactosyl-D- glucosylceramide N-acetylhexosaminohydrolase (rxn15478_c), EC 3.2.1.52
   GM2 + H2O <=> N-Acetyl-beta-D-galactosamine + GM3  (cytosol)
   Genes: vig:BKP57_05100

Fatty Acid Degradation
1. Acetyl-Coa C-Acyltransferase, Putative / 3-Ketoacyl-Coa Thiolase, Putative (rxn31210_c), EC 2.3.1.9
   2 Acetyl-CoA <=> CoA + Acetoacetyl-CoA  (cytosol)
   Genes: gva:HMPREF0424_0362
2. primary_alcohol:NAD+ oxidoreductase (rxn05871_c), EC 1.1.1.1, 1.1.1.71
   1-Alcohol + NAD <=> NADH + H+ + RCHO  (cytosol)
   Genes: gva:HMPREF0424_0254

Fatty acid elongation
1. Acetyl-Coa C-Acyltransferase, Putative / 3-Ketoacyl-Coa Thiolase, Putative (rxn19980_c), EC 2.3.1.16, 2.3.1.9
   Butyryl-CoA + Acetyl-CoA <=> 3-Oxohexanoyl-CoA + CoA  (cytosol)
   Genes: gva:HMPREF0424_0362

Steroid hormone biosynthesis
1. Estrone 3-sulfate sulfohydrolase (rxn02798_c), EC 3.1.6.1, 3.1.6.2
   Estrone 3-sulfate + H2O => Estrone + Sulfate + H+  (cytosol)
   Genes: vir:X953_15095

Nitrogen metabolism
1. ATP:carbamate phosphotransferase (rxn01016_c), EC 2.7.2.2
   Carbamate + ATP <=> ADP + Carbamoylphosphate  (cytosol)
   Genes: gva:HMPREF0424_0917 or gva:HMPREF0424_0918 or haxi:HAALTHF_04080n
2. reduced ferredoxin:dinitrogen oxidoreductase (ATP-hydrolysing) (rxn06874_c), EC 1.18.6.1
   N2 + 8 Reducedferredoxin + 16 H2O + 16 ATP <=> 8 Oxidizedferredoxin + H2 + 16 ADP + 16 Phosphate + 2 NH3 + 6 H+  (cytosol)
   Genes: tjr:TherJR_0688 or mdv:C5Q96_04625

Butirosin and neomycin biosynthesis
1. FMN reductase (rxn13939_c), EC 1.5.1.-, 1.5.1.29, 1.5.1.38
   NADPH + FMN + H+ <=> FMNH2 + NADP  (cytosol)
   Genes: van:VAA_00547 or gvg:HMPREF0421_20229

superpathway of seleno-compound metabolism
1. O3-Acetyl-L-serine acetate-lyase (adding hydrogen sulfide) (rxn35480_c), EC 2.5.1.47
   O-Acetyl-L-serine + Selenide <=> Selenocysteine + Acetate  (cytosol)
   Genes: gva:HMPREF0424_0549 or pfla:Pflav_073950

Biotin metabolism
1. Biotin:CoA ligase (AMP-forming) (rxn00792_c), EC 6.2.1.11, 6.3.4.10, 6.3.4.11
   BIOT + ATP => Biotinyl-5-AMP + PPi  (cytosol)
   Genes: gva:HMPREF0424_1201 or wci:WS105_0555
2. Biotinyl-5'-AMP:apo-[carboxylase] ligase (AMP-forming) (rxn06864_c), EC 6.3.4.10, 6.3.4.11, 6.3.4.15
   Apo-[carboxylase] + Biotinyl-5-AMP <=> AMP + 2 H+ + Holo-[carboxylase]  (cytosol)
   Genes: gva:HMPREF0424_1201 or wci:WS105_0555

Styrene degradation
1. Acrylamidase (rxn38278_c), EC 3.5.1.4
   Acrylamide + H2O => Acrylate + NH3  (cytosol)
   Genes: vei:Veis_0353 or lagg:B0E33_10030

Tryptophan metabolism
1. Indole Acetamide Hydrolase (rxn38702_c), EC 3.5.1.4
   Indole-3-acetamide + H2O => Indoleacetate + NH3  (cytosol)
   Genes: vei:Veis_0353 or lagg:B0E33_10030
2. Acetyl-CoA:aralkylamine N-acetyltransferase (rxn02084_c), EC 2.3.1.87
   Serotonin + Acetyl-CoA => N-Acetylserotonin + CoA + H+  (cytosol)
   Genes: sff:FOB90_08355

Aminobenzoate degradation
1. Acylamide aminohydrolase (rxn03869_c), EC 3.5.1.4
   Benzamide + H2O => Benzoate + NH3  (cytosol)
   Genes: vei:Veis_0353 or lagg:B0E33_10030

Sulfur metabolism
1. alkanesulfonate, reduced-FMN:oxygen oxidoreductase (rxn07204_c), EC 1.14.14.5
   Alkanesulfonate + O2 + FMNH2 <=> RCHO + H2O + FMN + Sulfite  (cytosol)
   Genes: pam:PANA_1376
2. Phosphoadenylyl-Sulfate Reductase (Thioredoxin) (rxn33736_c), EC 1.8.4.8
   3-phosphoadenylylsulfate + trdrd <=> Adenosine 3-5-bisphosphate + H+ + Sulfite + trdox  (cytosol)

ribose phosphorylation
1. D-Ribose Pyranase (rxn11775_c), EC 5.-.-.-, 5.4.99.-, 5.4.99.62
   Ribose <=> beta-D-Ribofuranose  (cytosol)
   Genes: gva:HMPREF0424_1335

Inositol phosphate metabolism
1. 1D-myo-Inositol 1-phosphate phosphohydrolase (rxn30897_c), EC 3.1.3.25
   Inositol 1-phosphate + H2O => L-Inositol + Phosphate  (cytosol)
   Genes: gva:HMPREF0424_0896
2. 1D-myo-Inositol 4-phosphate phosphohydrolase (rxn28169_c), EC 3.1.3.25
   Inositol 4-phosphate + H2O => Phosphate + L-Inositol  (cytosol)
   Genes: gva:HMPREF0424_0896

enterobacterial common antigen biosynthesis
1. Udp-N-Acetyl-D-Glucosamine:Undecaprenyl-Phosphate N-Acetyl-D-Glucosamine Phosphotransferase (rxn08040_c), EC 2.7.8.33
   UDP-N-acetylglucosamine + Undecaprenylphosphate <=> Undecaprenyl diphospho N-acetyl-glucosamine + UMP  (cytosol)
   Genes: gva:HMPREF0424_1083

Chlorocyclohexane and chlorobenzene degradation
1. Chloroacetic acid halidohydrolase (rxn03599_c), EC 3.8.1.2, 3.8.1.3
   Chloroacetic acid + H2O <=> Cl- + H+ + Glycolate  (cytosol)
   Genes: gva:HMPREF0424_0848

Ubiquinone and other terpenoid-quinone biosynthesis
1. rxn04673 (rxn04673_c), EC 2.5.1.-
   1-4-Dihydroxy-2-naphthoate + Phytyl diphosphate => Demethylphylloquinone + CO2 + PPi + 2 H+  (cytosol)
   Genes: gva:HMPREF0424_0615
2. Tyrosine Transaminase (rxn37937_c), EC 2.6.1.1, 2.6.1.5, 2.6.1.57
   L-Tyrosine + 2-Oxoglutarate <=> L-Glutamate + p-hydroxyphenylpyruvate  (cytosol)
   Genes: gva:HMPREF0424_0235 or gva:HMPREF0424_1220

Limonene and pinene degradation
1. 4-isopropenyl-7-methyloxepan-2-one lactonohydrolase (rxn14136_c), EC 3.1.1.83
   (4S,7R)-4-Isopropenyl-7-methyl-2-oxo-oxepanone + H2O => (3S)-6-Hydroxy-3-isopropenyl-heptanoate + H+  (cytosol)
   Genes: lmoi:VV02_08280

Caprolactam degradation
1. epsilon-Caprolactone lactonohydrolase (rxn02663_c), EC 3.1.1.-, 3.1.1.17
   2-Oxepanone + H2O => 6-Hydroxyhexanoate + H+  (cytosol)
   Genes: lmoi:VV02_08280

Glutathione metabolism
1. Cytosol Aminopeptidase (rxn31689_c), EC 3.4.11.1, 3.4.11.2, 3.4.11.23
   R-S-Cysteinylglycine + H2O <=> R-S-Alanine + Glycine  (cytosol)
   Genes: gvh:HMPREF9231_0348
2. L-cysteinylglycine dipeptidase (rxn32991_c), EC 3.4.11.1, 3.4.11.2, 3.4.11.23
   Cys-Gly + H2O <=> Glycine + L-Cysteine  (cytosol)
   Genes: gvh:HMPREF9231_0348

Benzoate degradation
1. 4-Carboxymethylbut-3-en-4-olide enol-lactonohydrolase (rxn02144_c), EC 3.1.1.24
   3-oxoadipate-enol-lactone + H2O <=> 3-Oxoadipate + H+  (cytosol)
   Genes: gau:GAU_3020

Histidine metabolism
1. 5-Amino-2-oxopentanoate:2-oxoglutarate aminotransferase (rxn38148_c), EC 2.6.1.9
   imidazole acetol-phosphate + L-Glutamate <=> L-histidinol-phosphate + 2-Oxoglutarate  (cytosol)
   Genes: gva:HMPREF0424_0235

cyanate degradation
1. Carbonic acid hydro-lyase (rxn37640_c), EC 4.2.1.1
   H+ + H2CO3 <=> H2O + CO2  (cytosol)
   Genes: gvh:HMPREF9231_0030

Naphthalene degradation
1. Alcohol:Nad+ Oxidoreductase (rxn31891_c), EC 1.1.1.1
   (2-Naphthyl)methanol + NAD <=> 2-Naphthaldehyde + NADH + H+  (cytosol)
   Genes: gva:HMPREF0424_0254
2. 1-Hydroxymethylnaphthalene:Nad+ Oxidoreductase (rxn04726_c), EC 1.1.1.1
   1-Naphthalenemethanol + NAD <=> 1-Naphthaldehyde + NADH + H+  (cytosol)
   Genes: gva:HMPREF0424_0254

Butanoate metabolism
1. butanal dehydrogenase (rxn34627_c), EC 1.2.1.10, 1.2.1.57, 1.2.1.87
   Butanal + NAD + CoA <=> NADH + H+ + Butyryl-CoA  (cytosol)
   Genes: gva:HMPREF0424_0254

N-Glycan biosynthesis
1. GDPmannose:dolichyl-phosphate O-beta-D-mannosyltransferase (rxn05918_c), EC 2.4.1.83
   GDP-mannose + Dolichyl phosphate + H+ <=> Dolichyl phosphate D-mannose + GDP  (cytosol)
   Genes: nph:NP_4658A

molybdenum cofactor biosynthesis
1. Adenylyl-Molybdopterin:Molybdate Molybdate Transferase (Amp-Forming) (rxn16583_c), EC 2.10.1.1
   Molybdate + 5'-O-{[({[(5aR,8R,9aR)-2-amino-4-oxo-6-sulfanyl-7-sulfido-3,5,5a,8,9a,10-hexahydro-4H-pyrano[3,2-g]pteridin-8-yl]methoxy}phosphinato)oxy]phosphinato}adenosine + H+ <=> Mo-molybdopterin + H2O + AMP  (cytosol)
   Genes: aai:AARI_04680 or iva:Isova_2221

Lipopolysaccharide biosynthesis
1. LAUROYLACYLTRAN-RXN (rxn20026_c), EC 2.3.1.-, 2.3.1.241
   kdo2-lipid iva + Dodecanoyl-ACP <=> Lauroyl-KDO2-lipid IV(A) + ACP  (cytosol)
   Genes: aff:H3L97_06415

Biosynthesis of ansamycins
1. 1-deoxy-1-imino-D-erythrose 4-phosphate synthase (rxn38499_c), EC 2.2.1.1
   Aminofructose 6-phosphate + ribose-5-phosphate <=> Iminoerythrose 4-phosphate + Sedoheptulose7-phosphate  (cytosol)
   Genes: gva:HMPREF0424_0902 or apv:Apar_0129

phosphopantothenate biosynthesis III (archaebacteria)
1. rxn46480_c, EC 2.1.2.11
   H2O + 3-Methyl-2-oxobutanoate + 5,10-Methylenetetrahydromethanopterin <=> 2-Dehydropantoate + H4MPT  (cytosol)

indole-3-acetate degradation
1. Anthranilate Hydroxylase (rxn17066_c), EC 1.14.12.1
   NADH-P-OR-NOP + O2 + 3 H+ + Anthranilate <=> Catechol + NAD(P)+ + CO2 + NH3  (cytosol)

beta-Alanine metabolism
1. Beta-Alanine:2-Oxoglutarate Aminotransferase (rxn00657_c), EC 2.6.1.19, 2.6.1.55
   beta-Alanine + 2-Oxoglutarate <=> 3-Oxopropanoate + L-Glutamate  (cytosol)

fructoselysine and psicoselysine degradation
1. rxn11510 (rxn11510_c), EC 2.7.1.-, 2.7.1.218
   ATP + fructoselysine <=> Fructoselysine 6-phosphate + ADP + H+  (cytosol)
2. R08125 (rxn15723_c), EC 3.5.-.-
   Fructoselysine 6-phosphate + H2O <=> L-Lysine + beta-D-Glucose 6-phosphate  (cytosol)

Carotenoid biosynthesis
1. 4,4'-Diapophytoene:Fad Oxidoreductase (rxn39847_c), EC 1.3.8.o
   4,4'-Diaponeurosporene + 3 FADH2 => Dehydrosqualene + 3 FAD  (cytosol)
2. 4,4'-Diapophytoene:Fad Oxidoreductase (rxn07468_c), EC 1.3.8.2
   Dehydrosqualene => 4,4'-Diaponeurosporene + 6 H+  (cytosol)

poly(ribitol phosphate) wall teichoic acid biosynthesis I (B. subtilis)
1. Udp-N-Acetyl-D-Mannosamine:N-Acetyl-Beta-D-Glucosaminyldiphosphoundecaprenol Beta-1,4-N-Acetylmannosaminyltransferase (rxn03852_c), EC 2.4.1.187
   Undecaprenyl diphospho N-acetyl-glucosamine + UDP-N-acetyl-D-mannosamine <=> N-Acetyl-beta-D-mannosaminyl-1,4-N-acetyl-D- glucosaminyldiphosphoundecaprenol + UDP  (cytosol)

hypotaurine degradation
1. rxn42436_c, EC 2.6.1.77
   Pyruvate + Hypotaurine <=> 2-sulfinoacetaldehyde + L-Alanine  (cytosol)
2. rxn44232_c
   2-sulfinoacetaldehyde + H2O <=> Acetaldehyde + Sulfite  (cytosol)

L-proline biosynthesis II (from arginine)
1. L-Citrulline N5-carbamoyldihydrolase (rxn00465_c), EC 3.5.1.20
   H2O + 2 H+ + Citrulline <=> CO2 + NH3 + Ornithine  (cytosol)

L-methionine biosynthesis IV (archaea)
1. rxn41427_c, EC 2.8.1.m
   3 H+ + H2S + L-Aspartate4-semialdehyde + 2 Reduced-ferredoxins <=> H2O + Homocysteine + 2 Oxidized-ferredoxins  (cytosol)

pyoverdine I biosynthesis
1. RXN-11126 (rxn21417_c)
   2 N5-formyl-N5-hydroxy-L-ornithine + L-Glutamate + L-Lysine + L-Arginine + 2 L-Serine + L-Tyrosine + 2 L-Threonine + L-2,4-Diaminobutyrate <=> ferribactin + 12 H2O  (cytosol)
2. rxn42091_c
   11 ATP + L-Glutamate + L-Lysine + L-Arginine + 2 L-Serine + L-Tyrosine + 2 L-Threonine + L-2,4-Diaminobutyrate + 2 N5-formyl-N5-hydroxy-L-ornithine <=> H2O + 11 PPi + 11 AMP + 22 H+ + ferribactin  (cytosol)

archaetidylserine and archaetidylethanolamine biosynthesis
1. rxn45744_c
   (2S)-2,3-bis{[(3R,7R,11R)-3,7,11,15-tetramethylhexadecyl]oxy}propyl phosphate + 16 Oxidized-ferredoxins <=> 2,3-Bis-O-(geranylgeranyl)glycerol 1-phosphate + 16 H+ + 16 Reduced-ferredoxins  (cytosol)
2. rxn46348_c, EC 1.3.1.101
   8 NAD(P)+ + (2S)-2,3-bis{[(3R,7R,11R)-3,7,11,15-tetramethylhexadecyl]oxy}propyl phosphate <=> 8 H+ + 2,3-Bis-O-(geranylgeranyl)glycerol 1-phosphate + 8 NADH-P-OR-NOP  (cytosol)

cellulose degradation I (cellulosome)
1. rxn46555_c
   3 H2O + Cellotetraose <=> 4 D-Glucose  (cytosol)

superpathway of phospholipid biosynthesis I (bacteria)
1. Acyl-Coa:Sn-Glycerol-3-Phosphate 1-O-Acyltransferase (rxn10204_c), EC 2.3.1.15
   Glycerol-3-phosphate + strcoa <=> CoA + 1-octadecanoyl-sn-glycerol 3-phosphate  (cytosol)

hydrogen production I
1. bifurcating [FeFe] hydrogenase (rxn22535_c), EC 1.12.1.4
   NAD + 2 H2 + 2 Oxidized-ferredoxins <=> NADH + 3 H+ + 2 Reduced-ferredoxins  (cytosol)

nitrogen fixation I (ferredoxin)
1. NITROGENASE-RXN (rxn20289_c), EC 1.18.6.1
   16 H2O + 16 ATP + N2 + 8 Reduced-ferredoxins <=> 16 ADP + 16 Phosphate + 2 NH3 + 6 H+ + H2 + 8 Oxidized-ferredoxins  (cytosol)

1,3-propanediol biosynthesis (engineered)
1. D-glucose transport in via proton symport (rxn05573_c)
   D-Glucose [extracellular] + H+ [extracellular] <=> D-Glucose [cytosol] + H+ [cytosol]

iron reduction and absorption
1. RXN-9458.ce (rxn25583_c)
   2 Fe2+ [extracellular] <=> 2 Fe2+ [cytosol]